# Lysophosphatidylcholine acyltransferase (TAZ1, UniProt Q06510) (part 28 of 42)

Organism: Saccharomyces cerevisiae S288C

## Reactions catalysed
MLCL(0:0/15:1(9Z)/15:1(9Z)/18:0) + PC(14:1(11Z)/14:1(11Z)) => CL(14:1(11Z)/15:1(9Z)/15:1(9Z)/18:0) + LysoPC(14:1(11Z)/0:0)
MLCL(0:0/15:1(9Z)/15:1(9Z)/18:1(11Z)) + PC(14:1(11Z)/14:1(11Z)) => CL(14:1(11Z)/15:1(9Z)/15:1(9Z)/18:1(11Z)) + LysoPC(14:1(11Z)/0:0)
MLCL(0:0/15:1(9Z)/15:1(9Z)/18:1(9Z)) + PC(14:1(11Z)/14:1(11Z)) => CL(14:1(11Z)/15:1(9Z)/15:1(9Z)/18:1(9Z)) + LysoPC(14:1(11Z)/0:0)
MLCL(0:0/15:1(9Z)/15:1(9Z)/20:0) + PC(14:1(11Z)/14:1(11Z)) => CL(14:1(11Z)/15:1(9Z)/15:1(9Z)/20:0) + LysoPC(14:1(11Z)/0:0)
MLCL(0:0/15:1(9Z)/15:1(9Z)/20:1(11Z)) + PC(14:1(11Z)/14:1(11Z)) => CL(14:1(11Z)/15:1(9Z)/15:1(9Z)/20:1(11Z)) + LysoPC(14:1(11Z)/0:0)
MLCL(0:0/15:1(9Z)/15:1(9Z)/20:1(13Z)) + PC(14:1(11Z)/14:1(11Z)) => CL(14:1(11Z)/15:1(9Z)/15:1(9Z)/20:1(13Z)) + LysoPC(14:1(11Z)/0:0)
MLCL(0:0/15:1(9Z)/15:1(9Z)/22:0) + PC(14:1(11Z)/14:1(11Z)) => CL(14:1(11Z)/15:1(9Z)/15:1(9Z)/22:0) + LysoPC(14:1(11Z)/0:0)
MLCL(0:0/15:1(9Z)/15:1(9Z)/22:1(11Z)) + PC(14:1(11Z)/14:1(11Z)) => CL(14:1(11Z)/15:1(9Z)/15:1(9Z)/22:1(11Z)) + LysoPC(14:1(11Z)/0:0)
MLCL(0:0/15:1(9Z)/15:1(9Z)/22:1(9Z)) + PC(14:1(11Z)/14:1(11Z)) => CL(14:1(11Z)/15:1(9Z)/15:1(9Z)/22:1(9Z)) + LysoPC(14:1(11Z)/0:0)
MLCL(0:0/15:1(9Z)/15:1(9Z)/24:0) + PC(14:1(11Z)/14:1(11Z)) => CL(14:1(11Z)/15:1(9Z)/15:1(9Z)/24:0) + LysoPC(14:1(11Z)/0:0)
MLCL(0:0/15:1(9Z)/15:1(9Z)/24:1(11Z)) + PC(14:1(11Z)/14:1(11Z)) => CL(14:1(11Z)/15:1(9Z)/15:1(9Z)/24:1(11Z)) + LysoPC(14:1(11Z)/0:0)
MLCL(0:0/15:1(9Z)/15:1(9Z)/24:1(9Z)) + PC(14:1(11Z)/14:1(11Z)) => CL(14:1(11Z)/15:1(9Z)/15:1(9Z)/24:1(9Z)) + LysoPC(14:1(11Z)/0:0)
MLCL(0:0/15:1(9Z)/15:1(9Z)/26:0) + PC(14:1(11Z)/14:1(11Z)) => CL(14:1(11Z)/15:1(9Z)/15:1(9Z)/26:0) + LysoPC(14:1(11Z)/0:0)
MLCL(0:0/15:1(9Z)/15:1(9Z)/26:1(11Z)) + PC(14:1(11Z)/14:1(11Z)) => CL(14:1(11Z)/15:1(9Z)/15:1(9Z)/26:1(11Z)) + LysoPC(14:1(11Z)/0:0)
MLCL(0:0/15:1(9Z)/15:1(9Z)/26:1(9Z)) + PC(14:1(11Z)/14:1(11Z)) => CL(14:1(11Z)/15:1(9Z)/15:1(9Z)/26:1(9Z)) + LysoPC(14:1(11Z)/0:0)
MLCL(0:0/15:1(9Z)/15:1(9Z)/28:0) + PC(14:1(11Z)/14:1(11Z)) => CL(14:1(11Z)/15:1(9Z)/15:1(9Z)/28:0) + LysoPC(14:1(11Z)/0:0)
MLCL(0:0/15:1(9Z)/15:1(9Z)/28:1(11Z)) + PC(14:1(11Z)/14:1(11Z)) => CL(14:1(11Z)/15:1(9Z)/15:1(9Z)/28:1(11Z)) + LysoPC(14:1(11Z)/0:0)
MLCL(0:0/15:1(9Z)/15:1(9Z)/28:1(9Z)) + PC(14:1(11Z)/14:1(11Z)) => CL(14:1(11Z)/15:1(9Z)/15:1(9Z)/28:1(9Z)) + LysoPC(14:1(11Z)/0:0)
MLCL(0:0/15:1(9Z)/16:0/23:1(11Z)) + PC(14:1(11Z)/14:1(11Z)) => CL(14:1(11Z)/15:1(9Z)/16:0/23:1(11Z)) + LysoPC(14:1(11Z)/0:0)
MLCL(0:0/15:1(9Z)/16:0/23:1(9Z)) + PC(14:1(11Z)/14:1(11Z)) => CL(14:1(11Z)/15:1(9Z)/16:0/23:1(9Z)) + LysoPC(14:1(11Z)/0:0)
MLCL(0:0/15:1(9Z)/16:0/25:0) + PC(14:1(11Z)/14:1(11Z)) => CL(14:1(11Z)/15:1(9Z)/16:0/25:0) + LysoPC(14:1(11Z)/0:0)
MLCL(0:0/15:1(9Z)/16:0/25:1(11Z)) + PC(14:1(11Z)/14:1(11Z)) => CL(14:1(11Z)/15:1(9Z)/16:0/25:1(11Z)) + LysoPC(14:1(11Z)/0:0)
MLCL(0:0/15:1(9Z)/16:0/25:1(9Z)) + PC(14:1(11Z)/14:1(11Z)) => CL(14:1(11Z)/15:1(9Z)/16:0/25:1(9Z)) + LysoPC(14:1(11Z)/0:0)
MLCL(0:0/15:1(9Z)/16:0/27:0) + PC(14:1(11Z)/14:1(11Z)) => CL(14:1(11Z)/15:1(9Z)/16:0/27:0) + LysoPC(14:1(11Z)/0:0)
MLCL(0:0/15:1(9Z)/16:0/27:1(11Z)) + PC(14:1(11Z)/14:1(11Z)) => CL(14:1(11Z)/15:1(9Z)/16:0/27:1(11Z)) + LysoPC(14:1(11Z)/0:0)
MLCL(0:0/15:1(9Z)/16:0/27:1(9Z)) + PC(14:1(11Z)/14:1(11Z)) => CL(14:1(11Z)/15:1(9Z)/16:0/27:1(9Z)) + LysoPC(14:1(11Z)/0:0)
MLCL(0:0/15:1(9Z)/16:1(11Z)/23:1(11Z)) + PC(14:1(11Z)/14:1(11Z)) => CL(14:1(11Z)/15:1(9Z)/16:1(11Z)/23:1(11Z)) + LysoPC(14:1(11Z)/0:0)
MLCL(0:0/15:1(9Z)/16:1(11Z)/23:1(9Z)) + PC(14:1(11Z)/14:1(11Z)) => CL(14:1(11Z)/15:1(9Z)/16:1(11Z)/23:1(9Z)) + LysoPC(14:1(11Z)/0:0)
MLCL(0:0/15:1(9Z)/16:1(11Z)/25:0) + PC(14:1(11Z)/14:1(11Z)) => CL(14:1(11Z)/15:1(9Z)/16:1(11Z)/25:0) + LysoPC(14:1(11Z)/0:0)
MLCL(0:0/15:1(9Z)/16:1(11Z)/25:1(11Z)) + PC(14:1(11Z)/14:1(11Z)) => CL(14:1(11Z)/15:1(9Z)/16:1(11Z)/25:1(11Z)) + LysoPC(14:1(11Z)/0:0)
MLCL(0:0/15:1(9Z)/16:1(11Z)/25:1(9Z)) + PC(14:1(11Z)/14:1(11Z)) => CL(14:1(11Z)/15:1(9Z)/16:1(11Z)/25:1(9Z)) + LysoPC(14:1(11Z)/0:0)
MLCL(0:0/15:1(9Z)/16:1(11Z)/27:0) + PC(14:1(11Z)/14:1(11Z)) => CL(14:1(11Z)/15:1(9Z)/16:1(11Z)/27:0) + LysoPC(14:1(11Z)/0:0)
MLCL(0:0/15:1(9Z)/16:1(11Z)/27:1(11Z)) + PC(14:1(11Z)/14:1(11Z)) => CL(14:1(11Z)/15:1(9Z)/16:1(11Z)/27:1(11Z)) + LysoPC(14:1(11Z)/0:0)
MLCL(0:0/15:1(9Z)/16:1(11Z)/27:1(9Z)) + PC(14:1(11Z)/14:1(11Z)) => CL(14:1(11Z)/15:1(9Z)/16:1(11Z)/27:1(9Z)) + LysoPC(14:1(11Z)/0:0)
MLCL(0:0/15:1(9Z)/16:1(9Z)/23:1(11Z)) + PC(14:1(11Z)/14:1(11Z)) => CL(14:1(11Z)/15:1(9Z)/16:1(9Z)/23:1(11Z)) + LysoPC(14:1(11Z)/0:0)
MLCL(0:0/15:1(9Z)/16:1(9Z)/23:1(9Z)) + PC(14:1(11Z)/14:1(11Z)) => CL(14:1(11Z)/15:1(9Z)/16:1(9Z)/23:1(9Z)) + LysoPC(14:1(11Z)/0:0)
MLCL(0:0/15:1(9Z)/16:1(9Z)/25:0) + PC(14:1(11Z)/14:1(11Z)) => CL(14:1(11Z)/15:1(9Z)/16:1(9Z)/25:0) + LysoPC(14:1(11Z)/0:0)
MLCL(0:0/15:1(9Z)/16:1(9Z)/25:1(11Z)) + PC(14:1(11Z)/14:1(11Z)) => CL(14:1(11Z)/15:1(9Z)/16:1(9Z)/25:1(11Z)) + LysoPC(14:1(11Z)/0:0)
MLCL(0:0/15:1(9Z)/16:1(9Z)/25:1(9Z)) + PC(14:1(11Z)/14:1(11Z)) => CL(14:1(11Z)/15:1(9Z)/16:1(9Z)/25:1(9Z)) + LysoPC(14:1(11Z)/0:0)
MLCL(0:0/15:1(9Z)/16:1(9Z)/27:0) + PC(14:1(11Z)/14:1(11Z)) => CL(14:1(11Z)/15:1(9Z)/16:1(9Z)/27:0) + LysoPC(14:1(11Z)/0:0)
MLCL(0:0/15:1(9Z)/16:1(9Z)/27:1(11Z)) + PC(14:1(11Z)/14:1(11Z)) => CL(14:1(11Z)/15:1(9Z)/16:1(9Z)/27:1(11Z)) + LysoPC(14:1(11Z)/0:0)
MLCL(0:0/15:1(9Z)/16:1(9Z)/27:1(9Z)) + PC(14:1(11Z)/14:1(11Z)) => CL(14:1(11Z)/15:1(9Z)/16:1(9Z)/27:1(9Z)) + LysoPC(14:1(11Z)/0:0)
MLCL(0:0/15:1(9Z)/18:0/23:1(11Z)) + PC(14:1(11Z)/14:1(11Z)) => CL(14:1(11Z)/15:1(9Z)/18:0/23:1(11Z)) + LysoPC(14:1(11Z)/0:0)
MLCL(0:0/15:1(9Z)/18:0/23:1(9Z)) + PC(14:1(11Z)/14:1(11Z)) => CL(14:1(11Z)/15:1(9Z)/18:0/23:1(9Z)) + LysoPC(14:1(11Z)/0:0)
MLCL(0:0/15:1(9Z)/18:0/25:0) + PC(14:1(11Z)/14:1(11Z)) => CL(14:1(11Z)/15:1(9Z)/18:0/25:0) + LysoPC(14:1(11Z)/0:0)
MLCL(0:0/15:1(9Z)/18:0/25:1(11Z)) + PC(14:1(11Z)/14:1(11Z)) => CL(14:1(11Z)/15:1(9Z)/18:0/25:1(11Z)) + LysoPC(14:1(11Z)/0:0)
MLCL(0:0/15:1(9Z)/18:0/25:1(9Z)) + PC(14:1(11Z)/14:1(11Z)) => CL(14:1(11Z)/15:1(9Z)/18:0/25:1(9Z)) + LysoPC(14:1(11Z)/0:0)
MLCL(0:0/15:1(9Z)/18:1(11Z)/23:1(11Z)) + PC(14:1(11Z)/14:1(11Z)) => CL(14:1(11Z)/15:1(9Z)/18:1(11Z)/23:1(11Z)) + LysoPC(14:1(11Z)/0:0)
MLCL(0:0/15:1(9Z)/18:1(11Z)/23:1(9Z)) + PC(14:1(11Z)/14:1(11Z)) => CL(14:1(11Z)/15:1(9Z)/18:1(11Z)/23:1(9Z)) + LysoPC(14:1(11Z)/0:0)
MLCL(0:0/15:1(9Z)/18:1(11Z)/25:0) + PC(14:1(11Z)/14:1(11Z)) => CL(14:1(11Z)/15:1(9Z)/18:1(11Z)/25:0) + LysoPC(14:1(11Z)/0:0)
MLCL(0:0/15:1(9Z)/18:1(11Z)/25:1(11Z)) + PC(14:1(11Z)/14:1(11Z)) => CL(14:1(11Z)/15:1(9Z)/18:1(11Z)/25:1(11Z)) + LysoPC(14:1(11Z)/0:0)
MLCL(0:0/15:1(9Z)/18:1(11Z)/25:1(9Z)) + PC(14:1(11Z)/14:1(11Z)) => CL(14:1(11Z)/15:1(9Z)/18:1(11Z)/25:1(9Z)) + LysoPC(14:1(11Z)/0:0)
MLCL(0:0/15:1(9Z)/18:1(9Z)/23:1(11Z)) + PC(14:1(11Z)/14:1(11Z)) => CL(14:1(11Z)/15:1(9Z)/18:1(9Z)/23:1(11Z)) + LysoPC(14:1(11Z)/0:0)
MLCL(0:0/15:1(9Z)/18:1(9Z)/23:1(9Z)) + PC(14:1(11Z)/14:1(11Z)) => CL(14:1(11Z)/15:1(9Z)/18:1(9Z)/23:1(9Z)) + LysoPC(14:1(11Z)/0:0)
MLCL(0:0/15:1(9Z)/18:1(9Z)/25:0) + PC(14:1(11Z)/14:1(11Z)) => CL(14:1(11Z)/15:1(9Z)/18:1(9Z)/25:0) + LysoPC(14:1(11Z)/0:0)
MLCL(0:0/15:1(9Z)/18:1(9Z)/25:1(11Z)) + PC(14:1(11Z)/14:1(11Z)) => CL(14:1(11Z)/15:1(9Z)/18:1(9Z)/25:1(11Z)) + LysoPC(14:1(11Z)/0:0)
MLCL(0:0/15:1(9Z)/18:1(9Z)/25:1(9Z)) + PC(14:1(11Z)/14:1(11Z)) => CL(14:1(11Z)/15:1(9Z)/18:1(9Z)/25:1(9Z)) + LysoPC(14:1(11Z)/0:0)
MLCL(0:0/15:1(9Z)/20:0/23:1(11Z)) + PC(14:1(11Z)/14:1(11Z)) => CL(14:1(11Z)/15:1(9Z)/20:0/23:1(11Z)) + LysoPC(14:1(11Z)/0:0)
MLCL(0:0/15:1(9Z)/20:0/23:1(9Z)) + PC(14:1(11Z)/14:1(11Z)) => CL(14:1(11Z)/15:1(9Z)/20:0/23:1(9Z)) + LysoPC(14:1(11Z)/0:0)
MLCL(0:0/15:1(9Z)/20:1(11Z)/23:1(11Z)) + PC(14:1(11Z)/14:1(11Z)) => CL(14:1(11Z)/15:1(9Z)/20:1(11Z)/23:1(11Z)) + LysoPC(14:1(11Z)/0:0)
MLCL(0:0/15:1(9Z)/20:1(11Z)/23:1(9Z)) + PC(14:1(11Z)/14:1(11Z)) => CL(14:1(11Z)/15:1(9Z)/20:1(11Z)/23:1(9Z)) + LysoPC(14:1(11Z)/0:0)
MLCL(0:0/15:1(9Z)/20:1(13Z)/23:1(11Z)) + PC(14:1(11Z)/14:1(11Z)) => CL(14:1(11Z)/15:1(9Z)/20:1(13Z)/23:1(11Z)) + LysoPC(14:1(11Z)/0:0)
MLCL(0:0/15:1(9Z)/20:1(13Z)/23:1(9Z)) + PC(14:1(11Z)/14:1(11Z)) => CL(14:1(11Z)/15:1(9Z)/20:1(13Z)/23:1(9Z)) + LysoPC(14:1(11Z)/0:0)
MLCL(0:0/16:0/14:1(11Z)/16:0) + PC(14:1(11Z)/14:1(11Z)) => CL(14:1(11Z)/16:0/14:1(11Z)/16:0) + LysoPC(14:1(11Z)/0:0)
MLCL(0:0/16:0/14:1(9Z)/16:0) + PC(14:1(11Z)/14:1(11Z)) => CL(14:1(11Z)/16:0/14:1(9Z)/16:0) + LysoPC(14:1(11Z)/0:0)
MLCL(0:0/16:0/16:0/16:0) + PC(14:1(11Z)/14:1(11Z)) => CL(14:1(11Z)/16:0/16:0/16:0) + LysoPC(14:1(11Z)/0:0)
MLCL(0:0/16:0/16:0/16:1(11Z)) + PC(14:1(11Z)/14:1(11Z)) => CL(14:1(11Z)/16:0/16:0/16:1(11Z)) + LysoPC(14:1(11Z)/0:0)
MLCL(0:0/16:0/16:0/16:1(9Z)) + PC(14:1(11Z)/14:1(11Z)) => CL(14:1(11Z)/16:0/16:0/16:1(9Z)) + LysoPC(14:1(11Z)/0:0)
MLCL(0:0/16:0/16:0/18:0) + PC(14:1(11Z)/14:1(11Z)) => CL(14:1(11Z)/16:0/16:0/18:0) + LysoPC(14:1(11Z)/0:0)
MLCL(0:0/16:0/16:0/22:1(11Z)) + PC(14:1(11Z)/14:1(11Z)) => CL(14:1(11Z)/16:0/16:0/22:1(11Z)) + LysoPC(14:1(11Z)/0:0)
MLCL(0:0/16:0/16:0/22:1(9Z)) + PC(14:1(11Z)/14:1(11Z)) => CL(14:1(11Z)/16:0/16:0/22:1(9Z)) + LysoPC(14:1(11Z)/0:0)
MLCL(0:0/16:0/16:0/24:0) + PC(14:1(11Z)/14:1(11Z)) => CL(14:1(11Z)/16:0/16:0/24:0) + LysoPC(14:1(11Z)/0:0)
MLCL(0:0/16:0/16:0/24:1(11Z)) + PC(14:1(11Z)/14:1(11Z)) => CL(14:1(11Z)/16:0/16:0/24:1(11Z)) + LysoPC(14:1(11Z)/0:0)
MLCL(0:0/16:0/16:0/24:1(9Z)) + PC(14:1(11Z)/14:1(11Z)) => CL(14:1(11Z)/16:0/16:0/24:1(9Z)) + LysoPC(14:1(11Z)/0:0)
MLCL(0:0/16:0/16:0/26:0) + PC(14:1(11Z)/14:1(11Z)) => CL(14:1(11Z)/16:0/16:0/26:0) + LysoPC(14:1(11Z)/0:0)
MLCL(0:0/16:0/16:0/26:1(11Z)) + PC(14:1(11Z)/14:1(11Z)) => CL(14:1(11Z)/16:0/16:0/26:1(11Z)) + LysoPC(14:1(11Z)/0:0)
MLCL(0:0/16:0/16:0/26:1(9Z)) + PC(14:1(11Z)/14:1(11Z)) => CL(14:1(11Z)/16:0/16:0/26:1(9Z)) + LysoPC(14:1(11Z)/0:0)
MLCL(0:0/16:0/16:1(11Z)/16:1(11Z)) + PC(14:1(11Z)/14:1(11Z)) => CL(14:1(11Z)/16:0/16:1(11Z)/16:1(11Z)) + LysoPC(14:1(11Z)/0:0)
MLCL(0:0/16:0/16:1(11Z)/16:1(9Z)) + PC(14:1(11Z)/14:1(11Z)) => CL(14:1(11Z)/16:0/16:1(11Z)/16:1(9Z)) + LysoPC(14:1(11Z)/0:0)
MLCL(0:0/16:0/16:1(11Z)/18:0) + PC(14:1(11Z)/14:1(11Z)) => CL(14:1(11Z)/16:0/16:1(11Z)/18:0) + LysoPC(14:1(11Z)/0:0)
MLCL(0:0/16:0/16:1(11Z)/18:1(11Z)) + PC(14:1(11Z)/14:1(11Z)) => CL(14:1(11Z)/16:0/16:1(11Z)/18:1(11Z)) + LysoPC(14:1(11Z)/0:0)
MLCL(0:0/16:0/16:1(11Z)/18:1(9Z)) + PC(14:1(11Z)/14:1(11Z)) => CL(14:1(11Z)/16:0/16:1(11Z)/18:1(9Z)) + LysoPC(14:1(11Z)/0:0)
MLCL(0:0/16:0/16:1(11Z)/20:0) + PC(14:1(11Z)/14:1(11Z)) => CL(14:1(11Z)/16:0/16:1(11Z)/20:0) + LysoPC(14:1(11Z)/0:0)
MLCL(0:0/16:0/16:1(11Z)/20:1(11Z)) + PC(14:1(11Z)/14:1(11Z)) => CL(14:1(11Z)/16:0/16:1(11Z)/20:1(11Z)) + LysoPC(14:1(11Z)/0:0)
MLCL(0:0/16:0/16:1(11Z)/20:1(13Z)) + PC(14:1(11Z)/14:1(11Z)) => CL(14:1(11Z)/16:0/16:1(11Z)/20:1(13Z)) + LysoPC(14:1(11Z)/0:0)
MLCL(0:0/16:0/16:1(11Z)/22:0) + PC(14:1(11Z)/14:1(11Z)) => CL(14:1(11Z)/16:0/16:1(11Z)/22:0) + LysoPC(14:1(11Z)/0:0)
MLCL(0:0/16:0/16:1(11Z)/22:1(11Z)) + PC(14:1(11Z)/14:1(11Z)) => CL(14:1(11Z)/16:0/16:1(11Z)/22:1(11Z)) + LysoPC(14:1(11Z)/0:0)
MLCL(0:0/16:0/16:1(11Z)/22:1(9Z)) + PC(14:1(11Z)/14:1(11Z)) => CL(14:1(11Z)/16:0/16:1(11Z)/22:1(9Z)) + LysoPC(14:1(11Z)/0:0)
MLCL(0:0/16:0/16:1(11Z)/24:0) + PC(14:1(11Z)/14:1(11Z)) => CL(14:1(11Z)/16:0/16:1(11Z)/24:0) + LysoPC(14:1(11Z)/0:0)
MLCL(0:0/16:0/16:1(11Z)/24:1(11Z)) + PC(14:1(11Z)/14:1(11Z)) => CL(14:1(11Z)/16:0/16:1(11Z)/24:1(11Z)) + LysoPC(14:1(11Z)/0:0)
MLCL(0:0/16:0/16:1(11Z)/24:1(9Z)) + PC(14:1(11Z)/14:1(11Z)) => CL(14:1(11Z)/16:0/16:1(11Z)/24:1(9Z)) + LysoPC(14:1(11Z)/0:0)
MLCL(0:0/16:0/16:1(11Z)/26:0) + PC(14:1(11Z)/14:1(11Z)) => CL(14:1(11Z)/16:0/16:1(11Z)/26:0) + LysoPC(14:1(11Z)/0:0)
MLCL(0:0/16:0/16:1(11Z)/26:1(11Z)) + PC(14:1(11Z)/14:1(11Z)) => CL(14:1(11Z)/16:0/16:1(11Z)/26:1(11Z)) + LysoPC(14:1(11Z)/0:0)
MLCL(0:0/16:0/16:1(11Z)/26:1(9Z)) + PC(14:1(11Z)/14:1(11Z)) => CL(14:1(11Z)/16:0/16:1(11Z)/26:1(9Z)) + LysoPC(14:1(11Z)/0:0)
MLCL(0:0/16:0/16:1(9Z)/16:1(11Z)) + PC(14:1(11Z)/14:1(11Z)) => CL(14:1(11Z)/16:0/16:1(9Z)/16:1(11Z)) + LysoPC(14:1(11Z)/0:0)
MLCL(0:0/16:0/16:1(9Z)/16:1(9Z)) + PC(14:1(11Z)/14:1(11Z)) => CL(14:1(11Z)/16:0/16:1(9Z)/16:1(9Z)) + LysoPC(14:1(11Z)/0:0)
MLCL(0:0/16:0/16:1(9Z)/18:0) + PC(14:1(11Z)/14:1(11Z)) => CL(14:1(11Z)/16:0/16:1(9Z)/18:0) + LysoPC(14:1(11Z)/0:0)
MLCL(0:0/16:0/16:1(9Z)/18:1(11Z)) + PC(14:1(11Z)/14:1(11Z)) => CL(14:1(11Z)/16:0/16:1(9Z)/18:1(11Z)) + LysoPC(14:1(11Z)/0:0)
MLCL(0:0/16:0/16:1(9Z)/18:1(9Z)) + PC(14:1(11Z)/14:1(11Z)) => CL(14:1(11Z)/16:0/16:1(9Z)/18:1(9Z)) + LysoPC(14:1(11Z)/0:0)
MLCL(0:0/16:0/16:1(9Z)/20:0) + PC(14:1(11Z)/14:1(11Z)) => CL(14:1(11Z)/16:0/16:1(9Z)/20:0) + LysoPC(14:1(11Z)/0:0)
MLCL(0:0/16:0/16:1(9Z)/20:1(11Z)) + PC(14:1(11Z)/14:1(11Z)) => CL(14:1(11Z)/16:0/16:1(9Z)/20:1(11Z)) + LysoPC(14:1(11Z)/0:0)
MLCL(0:0/16:0/16:1(9Z)/20:1(13Z)) + PC(14:1(11Z)/14:1(11Z)) => CL(14:1(11Z)/16:0/16:1(9Z)/20:1(13Z)) + LysoPC(14:1(11Z)/0:0)
MLCL(0:0/16:0/16:1(9Z)/22:0) + PC(14:1(11Z)/14:1(11Z)) => CL(14:1(11Z)/16:0/16:1(9Z)/22:0) + LysoPC(14:1(11Z)/0:0)
MLCL(0:0/16:0/16:1(9Z)/22:1(11Z)) + PC(14:1(11Z)/14:1(11Z)) => CL(14:1(11Z)/16:0/16:1(9Z)/22:1(11Z)) + LysoPC(14:1(11Z)/0:0)
MLCL(0:0/16:0/16:1(9Z)/22:1(9Z)) + PC(14:1(11Z)/14:1(11Z)) => CL(14:1(11Z)/16:0/16:1(9Z)/22:1(9Z)) + LysoPC(14:1(11Z)/0:0)
MLCL(0:0/16:0/16:1(9Z)/24:0) + PC(14:1(11Z)/14:1(11Z)) => CL(14:1(11Z)/16:0/16:1(9Z)/24:0) + LysoPC(14:1(11Z)/0:0)
MLCL(0:0/16:0/16:1(9Z)/24:1(11Z)) + PC(14:1(11Z)/14:1(11Z)) => CL(14:1(11Z)/16:0/16:1(9Z)/24:1(11Z)) + LysoPC(14:1(11Z)/0:0)
MLCL(0:0/16:0/16:1(9Z)/24:1(9Z)) + PC(14:1(11Z)/14:1(11Z)) => CL(14:1(11Z)/16:0/16:1(9Z)/24:1(9Z)) + LysoPC(14:1(11Z)/0:0)
MLCL(0:0/16:0/16:1(9Z)/26:0) + PC(14:1(11Z)/14:1(11Z)) => CL(14:1(11Z)/16:0/16:1(9Z)/26:0) + LysoPC(14:1(11Z)/0:0)
MLCL(0:0/16:0/16:1(9Z)/26:1(11Z)) + PC(14:1(11Z)/14:1(11Z)) => CL(14:1(11Z)/16:0/16:1(9Z)/26:1(11Z)) + LysoPC(14:1(11Z)/0:0)
MLCL(0:0/16:0/16:1(9Z)/26:1(9Z)) + PC(14:1(11Z)/14:1(11Z)) => CL(14:1(11Z)/16:0/16:1(9Z)/26:1(9Z)) + LysoPC(14:1(11Z)/0:0)
MLCL(0:0/16:0/18:0/18:0) + PC(14:1(11Z)/14:1(11Z)) => CL(14:1(11Z)/16:0/18:0/18:0) + LysoPC(14:1(11Z)/0:0)
MLCL(0:0/16:0/18:0/18:1(11Z)) + PC(14:1(11Z)/14:1(11Z)) => CL(14:1(11Z)/16:0/18:0/18:1(11Z)) + LysoPC(14:1(11Z)/0:0)
MLCL(0:0/16:0/18:0/18:1(9Z)) + PC(14:1(11Z)/14:1(11Z)) => CL(14:1(11Z)/16:0/18:0/18:1(9Z)) + LysoPC(14:1(11Z)/0:0)
MLCL(0:0/16:0/18:0/20:0) + PC(14:1(11Z)/14:1(11Z)) => CL(14:1(11Z)/16:0/18:0/20:0) + LysoPC(14:1(11Z)/0:0)
MLCL(0:0/16:0/18:0/20:1(11Z)) + PC(14:1(11Z)/14:1(11Z)) => CL(14:1(11Z)/16:0/18:0/20:1(11Z)) + LysoPC(14:1(11Z)/0:0)
MLCL(0:0/16:0/18:0/20:1(13Z)) + PC(14:1(11Z)/14:1(11Z)) => CL(14:1(11Z)/16:0/18:0/20:1(13Z)) + LysoPC(14:1(11Z)/0:0)
MLCL(0:0/16:0/18:0/22:0) + PC(14:1(11Z)/14:1(11Z)) => CL(14:1(11Z)/16:0/18:0/22:0) + LysoPC(14:1(11Z)/0:0)
MLCL(0:0/16:0/18:0/22:1(11Z)) + PC(14:1(11Z)/14:1(11Z)) => CL(14:1(11Z)/16:0/18:0/22:1(11Z)) + LysoPC(14:1(11Z)/0:0)
MLCL(0:0/16:0/18:0/22:1(9Z)) + PC(14:1(11Z)/14:1(11Z)) => CL(14:1(11Z)/16:0/18:0/22:1(9Z)) + LysoPC(14:1(11Z)/0:0)
MLCL(0:0/16:0/18:0/24:0) + PC(14:1(11Z)/14:1(11Z)) => CL(14:1(11Z)/16:0/18:0/24:0) + LysoPC(14:1(11Z)/0:0)
MLCL(0:0/16:0/18:0/24:1(11Z)) + PC(14:1(11Z)/14:1(11Z)) => CL(14:1(11Z)/16:0/18:0/24:1(11Z)) + LysoPC(14:1(11Z)/0:0)
MLCL(0:0/16:0/18:0/24:1(9Z)) + PC(14:1(11Z)/14:1(11Z)) => CL(14:1(11Z)/16:0/18:0/24:1(9Z)) + LysoPC(14:1(11Z)/0:0)
MLCL(0:0/16:0/18:1(11Z)/18:1(11Z)) + PC(14:1(11Z)/14:1(11Z)) => CL(14:1(11Z)/16:0/18:1(11Z)/18:1(11Z)) + LysoPC(14:1(11Z)/0:0)
MLCL(0:0/16:0/18:1(11Z)/22:1(9Z)) + PC(14:1(11Z)/14:1(11Z)) => CL(14:1(11Z)/16:0/18:1(11Z)/22:1(9Z)) + LysoPC(14:1(11Z)/0:0)
MLCL(0:0/16:0/18:1(11Z)/24:0) + PC(14:1(11Z)/14:1(11Z)) => CL(14:1(11Z)/16:0/18:1(11Z)/24:0) + LysoPC(14:1(11Z)/0:0)
MLCL(0:0/16:0/18:1(11Z)/24:1(11Z)) + PC(14:1(11Z)/14:1(11Z)) => CL(14:1(11Z)/16:0/18:1(11Z)/24:1(11Z)) + LysoPC(14:1(11Z)/0:0)
MLCL(0:0/16:0/18:1(11Z)/24:1(9Z)) + PC(14:1(11Z)/14:1(11Z)) => CL(14:1(11Z)/16:0/18:1(11Z)/24:1(9Z)) + LysoPC(14:1(11Z)/0:0)
MLCL(0:0/16:0/18:1(9Z)/18:1(11Z)) + PC(14:1(11Z)/14:1(11Z)) => CL(14:1(11Z)/16:0/18:1(9Z)/18:1(11Z)) + LysoPC(14:1(11Z)/0:0)
MLCL(0:0/16:0/18:1(9Z)/18:1(9Z)) + PC(14:1(11Z)/14:1(11Z)) => CL(14:1(11Z)/16:0/18:1(9Z)/18:1(9Z)) + LysoPC(14:1(11Z)/0:0)
MLCL(0:0/16:0/18:1(9Z)/20:0) + PC(14:1(11Z)/14:1(11Z)) => CL(14:1(11Z)/16:0/18:1(9Z)/20:0) + LysoPC(14:1(11Z)/0:0)
MLCL(0:0/16:0/18:1(9Z)/20:1(11Z)) + PC(14:1(11Z)/14:1(11Z)) => CL(14:1(11Z)/16:0/18:1(9Z)/20:1(11Z)) + LysoPC(14:1(11Z)/0:0)
MLCL(0:0/16:0/18:1(9Z)/20:1(13Z)) + PC(14:1(11Z)/14:1(11Z)) => CL(14:1(11Z)/16:0/18:1(9Z)/20:1(13Z)) + LysoPC(14:1(11Z)/0:0)
MLCL(0:0/16:0/18:1(9Z)/22:0) + PC(14:1(11Z)/14:1(11Z)) => CL(14:1(11Z)/16:0/18:1(9Z)/22:0) + LysoPC(14:1(11Z)/0:0)
MLCL(0:0/16:0/18:1(9Z)/22:1(11Z)) + PC(14:1(11Z)/14:1(11Z)) => CL(14:1(11Z)/16:0/18:1(9Z)/22:1(11Z)) + LysoPC(14:1(11Z)/0:0)
MLCL(0:0/16:0/18:1(9Z)/22:1(9Z)) + PC(14:1(11Z)/14:1(11Z)) => CL(14:1(11Z)/16:0/18:1(9Z)/22:1(9Z)) + LysoPC(14:1(11Z)/0:0)
MLCL(0:0/16:0/18:1(9Z)/24:0) + PC(14:1(11Z)/14:1(11Z)) => CL(14:1(11Z)/16:0/18:1(9Z)/24:0) + LysoPC(14:1(11Z)/0:0)
MLCL(0:0/16:0/18:1(9Z)/24:1(11Z)) + PC(14:1(11Z)/14:1(11Z)) => CL(14:1(11Z)/16:0/18:1(9Z)/24:1(11Z)) + LysoPC(14:1(11Z)/0:0)
MLCL(0:0/16:0/18:1(9Z)/24:1(9Z)) + PC(14:1(11Z)/14:1(11Z)) => CL(14:1(11Z)/16:0/18:1(9Z)/24:1(9Z)) + LysoPC(14:1(11Z)/0:0)
MLCL(0:0/16:0/20:0/20:0) + PC(14:1(11Z)/14:1(11Z)) => CL(14:1(11Z)/16:0/20:0/20:0) + LysoPC(14:1(11Z)/0:0)
MLCL(0:0/16:0/20:0/20:1(11Z)) + PC(14:1(11Z)/14:1(11Z)) => CL(14:1(11Z)/16:0/20:0/20:1(11Z)) + LysoPC(14:1(11Z)/0:0)
MLCL(0:0/16:0/20:0/20:1(13Z)) + PC(14:1(11Z)/14:1(11Z)) => CL(14:1(11Z)/16:0/20:0/20:1(13Z)) + LysoPC(14:1(11Z)/0:0)
MLCL(0:0/16:0/20:0/22:0) + PC(14:1(11Z)/14:1(11Z)) => CL(14:1(11Z)/16:0/20:0/22:0) + LysoPC(14:1(11Z)/0:0)
MLCL(0:0/16:0/20:0/22:1(11Z)) + PC(14:1(11Z)/14:1(11Z)) => CL(14:1(11Z)/16:0/20:0/22:1(11Z)) + LysoPC(14:1(11Z)/0:0)
MLCL(0:0/16:0/20:0/22:1(9Z)) + PC(14:1(11Z)/14:1(11Z)) => CL(14:1(11Z)/16:0/20:0/22:1(9Z)) + LysoPC(14:1(11Z)/0:0)
MLCL(0:0/16:0/20:1(11Z)/20:1(11Z)) + PC(14:1(11Z)/14:1(11Z)) => CL(14:1(11Z)/16:0/20:1(11Z)/20:1(11Z)) + LysoPC(14:1(11Z)/0:0)
MLCL(0:0/16:0/20:1(11Z)/20:1(13Z)) + PC(14:1(11Z)/14:1(11Z)) => CL(14:1(11Z)/16:0/20:1(11Z)/20:1(13Z)) + LysoPC(14:1(11Z)/0:0)
MLCL(0:0/16:0/20:1(11Z)/22:0) + PC(14:1(11Z)/14:1(11Z)) => CL(14:1(11Z)/16:0/20:1(11Z)/22:0) + LysoPC(14:1(11Z)/0:0)
MLCL(0:0/16:0/20:1(11Z)/22:1(11Z)) + PC(14:1(11Z)/14:1(11Z)) => CL(14:1(11Z)/16:0/20:1(11Z)/22:1(11Z)) + LysoPC(14:1(11Z)/0:0)
MLCL(0:0/16:0/20:1(11Z)/22:1(9Z)) + PC(14:1(11Z)/14:1(11Z)) => CL(14:1(11Z)/16:0/20:1(11Z)/22:1(9Z)) + LysoPC(14:1(11Z)/0:0)
MLCL(0:0/16:0/20:1(13Z)/20:1(11Z)) + PC(14:1(11Z)/14:1(11Z)) => CL(14:1(11Z)/16:0/20:1(13Z)/20:1(11Z)) + LysoPC(14:1(11Z)/0:0)
MLCL(0:0/16:0/20:1(13Z)/20:1(13Z)) + PC(14:1(11Z)/14:1(11Z)) => CL(14:1(11Z)/16:0/20:1(13Z)/20:1(13Z)) + LysoPC(14:1(11Z)/0:0)
MLCL(0:0/16:0/20:1(13Z)/22:0) + PC(14:1(11Z)/14:1(11Z)) => CL(14:1(11Z)/16:0/20:1(13Z)/22:0) + LysoPC(14:1(11Z)/0:0)
MLCL(0:0/16:0/20:1(13Z)/22:1(11Z)) + PC(14:1(11Z)/14:1(11Z)) => CL(14:1(11Z)/16:0/20:1(13Z)/22:1(11Z)) + LysoPC(14:1(11Z)/0:0)
MLCL(0:0/16:0/20:1(13Z)/22:1(9Z)) + PC(14:1(11Z)/14:1(11Z)) => CL(14:1(11Z)/16:0/20:1(13Z)/22:1(9Z)) + LysoPC(14:1(11Z)/0:0)
MLCL(0:0/16:1(11Z)/14:1(11Z)/16:1(11Z)) + PC(14:1(11Z)/14:1(11Z)) => CL(14:1(11Z)/16:1(11Z)/14:1(11Z)/16:1(11Z)) + LysoPC(14:1(11Z)/0:0)
MLCL(0:0/16:1(11Z)/14:1(11Z)/16:1(9Z)) + PC(14:1(11Z)/14:1(11Z)) => CL(14:1(11Z)/16:1(11Z)/14:1(11Z)/16:1(9Z)) + LysoPC(14:1(11Z)/0:0)
MLCL(0:0/16:1(11Z)/14:1(9Z)/16:1(11Z)) + PC(14:1(11Z)/14:1(11Z)) => CL(14:1(11Z)/16:1(11Z)/14:1(9Z)/16:1(11Z)) + LysoPC(14:1(11Z)/0:0)
MLCL(0:0/16:1(11Z)/14:1(9Z)/16:1(9Z)) + PC(14:1(11Z)/14:1(11Z)) => CL(14:1(11Z)/16:1(11Z)/14:1(9Z)/16:1(9Z)) + LysoPC(14:1(11Z)/0:0)
MLCL(0:0/16:1(11Z)/16:1(11Z)/16:1(11Z)) + PC(14:1(11Z)/14:1(11Z)) => CL(14:1(11Z)/16:1(11Z)/16:1(11Z)/16:1(11Z)) + LysoPC(14:1(11Z)/0:0)
MLCL(0:0/16:1(11Z)/16:1(11Z)/16:1(9Z)) + PC(14:1(11Z)/14:1(11Z)) => CL(14:1(11Z)/16:1(11Z)/16:1(11Z)/16:1(9Z)) + LysoPC(14:1(11Z)/0:0)
MLCL(0:0/16:1(11Z)/16:1(11Z)/18:0) + PC(14:1(11Z)/14:1(11Z)) => CL(14:1(11Z)/16:1(11Z)/16:1(11Z)/18:0) + LysoPC(14:1(11Z)/0:0)
MLCL(0:0/16:1(11Z)/16:1(11Z)/18:1(11Z)) + PC(14:1(11Z)/14:1(11Z)) => CL(14:1(11Z)/16:1(11Z)/16:1(11Z)/18:1(11Z)) + LysoPC(14:1(11Z)/0:0)
MLCL(0:0/16:1(11Z)/16:1(11Z)/18:1(9Z)) + PC(14:1(11Z)/14:1(11Z)) => CL(14:1(11Z)/16:1(11Z)/16:1(11Z)/18:1(9Z)) + LysoPC(14:1(11Z)/0:0)
MLCL(0:0/16:1(11Z)/16:1(11Z)/20:0) + PC(14:1(11Z)/14:1(11Z)) => CL(14:1(11Z)/16:1(11Z)/16:1(11Z)/20:0) + LysoPC(14:1(11Z)/0:0)
MLCL(0:0/16:1(11Z)/16:1(11Z)/20:1(11Z)) + PC(14:1(11Z)/14:1(11Z)) => CL(14:1(11Z)/16:1(11Z)/16:1(11Z)/20:1(11Z)) + LysoPC(14:1(11Z)/0:0)
MLCL(0:0/16:1(11Z)/16:1(11Z)/20:1(13Z)) + PC(14:1(11Z)/14:1(11Z)) => CL(14:1(11Z)/16:1(11Z)/16:1(11Z)/20:1(13Z)) + LysoPC(14:1(11Z)/0:0)
MLCL(0:0/16:1(11Z)/16:1(11Z)/22:0) + PC(14:1(11Z)/14:1(11Z)) => CL(14:1(11Z)/16:1(11Z)/16:1(11Z)/22:0) + LysoPC(14:1(11Z)/0:0)
MLCL(0:0/16:1(11Z)/16:1(11Z)/22:1(11Z)) + PC(14:1(11Z)/14:1(11Z)) => CL(14:1(11Z)/16:1(11Z)/16:1(11Z)/22:1(11Z)) + LysoPC(14:1(11Z)/0:0)
MLCL(0:0/16:1(11Z)/16:1(11Z)/22:1(9Z)) + PC(14:1(11Z)/14:1(11Z)) => CL(14:1(11Z)/16:1(11Z)/16:1(11Z)/22:1(9Z)) + LysoPC(14:1(11Z)/0:0)
MLCL(0:0/16:1(11Z)/16:1(11Z)/24:0) + PC(14:1(11Z)/14:1(11Z)) => CL(14:1(11Z)/16:1(11Z)/16:1(11Z)/24:0) + LysoPC(14:1(11Z)/0:0)
MLCL(0:0/16:1(11Z)/16:1(11Z)/24:1(11Z)) + PC(14:1(11Z)/14:1(11Z)) => CL(14:1(11Z)/16:1(11Z)/16:1(11Z)/24:1(11Z)) + LysoPC(14:1(11Z)/0:0)
MLCL(0:0/16:1(11Z)/16:1(11Z)/24:1(9Z)) + PC(14:1(11Z)/14:1(11Z)) => CL(14:1(11Z)/16:1(11Z)/16:1(11Z)/24:1(9Z)) + LysoPC(14:1(11Z)/0:0)
MLCL(0:0/16:1(11Z)/16:1(11Z)/26:0) + PC(14:1(11Z)/14:1(11Z)) => CL(14:1(11Z)/16:1(11Z)/16:1(11Z)/26:0) + LysoPC(14:1(11Z)/0:0)
MLCL(0:0/16:1(11Z)/16:1(11Z)/26:1(11Z)) + PC(14:1(11Z)/14:1(11Z)) => CL(14:1(11Z)/16:1(11Z)/16:1(11Z)/26:1(11Z)) + LysoPC(14:1(11Z)/0:0)
MLCL(0:0/16:1(11Z)/16:1(11Z)/26:1(9Z)) + PC(14:1(11Z)/14:1(11Z)) => CL(14:1(11Z)/16:1(11Z)/16:1(11Z)/26:1(9Z)) + LysoPC(14:1(11Z)/0:0)
MLCL(0:0/16:1(11Z)/16:1(9Z)/16:1(11Z)) + PC(14:1(11Z)/14:1(11Z)) => CL(14:1(11Z)/16:1(11Z)/16:1(9Z)/16:1(11Z)) + LysoPC(14:1(11Z)/0:0)
MLCL(0:0/16:1(11Z)/16:1(9Z)/16:1(9Z)) + PC(14:1(11Z)/14:1(11Z)) => CL(14:1(11Z)/16:1(11Z)/16:1(9Z)/16:1(9Z)) + LysoPC(14:1(11Z)/0:0)
MLCL(0:0/16:1(11Z)/16:1(9Z)/18:0) + PC(14:1(11Z)/14:1(11Z)) => CL(14:1(11Z)/16:1(11Z)/16:1(9Z)/18:0) + LysoPC(14:1(11Z)/0:0)
MLCL(0:0/16:1(11Z)/16:1(9Z)/18:1(11Z)) + PC(14:1(11Z)/14:1(11Z)) => CL(14:1(11Z)/16:1(11Z)/16:1(9Z)/18:1(11Z)) + LysoPC(14:1(11Z)/0:0)
MLCL(0:0/16:1(11Z)/16:1(9Z)/18:1(9Z)) + PC(14:1(11Z)/14:1(11Z)) => CL(14:1(11Z)/16:1(11Z)/16:1(9Z)/18:1(9Z)) + LysoPC(14:1(11Z)/0:0)
MLCL(0:0/16:1(11Z)/16:1(9Z)/20:0) + PC(14:1(11Z)/14:1(11Z)) => CL(14:1(11Z)/16:1(11Z)/16:1(9Z)/20:0) + LysoPC(14:1(11Z)/0:0)
MLCL(0:0/16:1(11Z)/16:1(9Z)/20:1(11Z)) + PC(14:1(11Z)/14:1(11Z)) => CL(14:1(11Z)/16:1(11Z)/16:1(9Z)/20:1(11Z)) + LysoPC(14:1(11Z)/0:0)
MLCL(0:0/16:1(11Z)/16:1(9Z)/20:1(13Z)) + PC(14:1(11Z)/14:1(11Z)) => CL(14:1(11Z)/16:1(11Z)/16:1(9Z)/20:1(13Z)) + LysoPC(14:1(11Z)/0:0)
MLCL(0:0/16:1(11Z)/16:1(9Z)/22:0) + PC(14:1(11Z)/14:1(11Z)) => CL(14:1(11Z)/16:1(11Z)/16:1(9Z)/22:0) + LysoPC(14:1(11Z)/0:0)
MLCL(0:0/16:1(11Z)/16:1(9Z)/22:1(11Z)) + PC(14:1(11Z)/14:1(11Z)) => CL(14:1(11Z)/16:1(11Z)/16:1(9Z)/22:1(11Z)) + LysoPC(14:1(11Z)/0:0)
MLCL(0:0/16:1(11Z)/16:1(9Z)/22:1(9Z)) + PC(14:1(11Z)/14:1(11Z)) => CL(14:1(11Z)/16:1(11Z)/16:1(9Z)/22:1(9Z)) + LysoPC(14:1(11Z)/0:0)
MLCL(0:0/16:1(11Z)/16:1(9Z)/24:0) + PC(14:1(11Z)/14:1(11Z)) => CL(14:1(11Z)/16:1(11Z)/16:1(9Z)/24:0) + LysoPC(14:1(11Z)/0:0)
MLCL(0:0/16:1(11Z)/16:1(9Z)/24:1(11Z)) + PC(14:1(11Z)/14:1(11Z)) => CL(14:1(11Z)/16:1(11Z)/16:1(9Z)/24:1(11Z)) + LysoPC(14:1(11Z)/0:0)
MLCL(0:0/16:1(11Z)/16:1(9Z)/24:1(9Z)) + PC(14:1(11Z)/14:1(11Z)) => CL(14:1(11Z)/16:1(11Z)/16:1(9Z)/24:1(9Z)) + LysoPC(14:1(11Z)/0:0)
MLCL(0:0/16:1(11Z)/16:1(9Z)/26:0) + PC(14:1(11Z)/14:1(11Z)) => CL(14:1(11Z)/16:1(11Z)/16:1(9Z)/26:0) + LysoPC(14:1(11Z)/0:0)